One subsystem of KBase model GCF_000011345.1, a genome-scale metabolic model of Thermosynechococcus vestitus BP-1: 4 reactions and 5 genes.
The model file names no subsystems; reactions are grouped by the subsystem or pathway that their identifiers have in BiGG, VMH, KEGG or MetaCyc, so a group may be only a fragment of its pathway.

reaction | equation | compartment | EC | gene rule | PMID
L-cysteinylglycine dipeptidase | H2O + Cys-Gly ⇌ Glycine + L-Cysteine | cytosol | 3.4.11.1, 3.4.11.2, 3.4.11.23 | tll0424 or tlr1745 or tlr0704 or tlr0704 | -
gamma-L-Glutamyl-L-cysteine:glycine ligase (ADP-forming) | ATP + Glycine + gamma-Glutamylcysteine → ADP + Phosphate + GSH + H+ | cytosol | 6.3.2.3 | tlr0908 | -
glutathione:NADP+ oxidoreductase | NADP + 2 GSH ⇌ NADPH + H+ + Oxidized glutathione | cytosol | 1.6.4.2, 1.8.1.7 | tll1608 | -
glutathione gamma-glutamylaminopeptidase | L-Glutamate + Cys-Gly → H2O + GSH | cytosol | 2.3.2.2, 3.4.19.13 | - | -

Genes: tlr0908, tll0424, tlr1745, tlr0704, tll1608

Subsystem: Glutathione metabolism